AGORA2 Escherichia coli MS 146 1: Pyrimidine catabolism
Organism: Escherichia coli MS 146 1
16 reactions and 19 genes.

1. ATP:2-deoxy-5-hydroxymethylcytidine-5-diphosphate phosphotransferase (2DOHMC5DPT)
   2-Deoxy-5-hydroxymethylcytidine-5-diphosphate + ATP <-> 2-Deoxy-5-hydroxymethylcytidine-5-triphosphate + ADP  (cytosol)
   Genes: WP_000963837.1

2. Cytosine Deaminase (CSND), EC 3.5.4.1
   cytosine + H2O + H+ -> Ammonium + uracil  (cytosol)
   Genes: (WP_001301240.1 or HMPREF9543_RS11765) or WP_001234785.1

3. Pyrimidine-Nucleoside Phosphorylase (Uracil) (PYNP2r), EC 2.4.2.2, 2.4.2.3
   phosphate + Uridine <-> alpha-D-Ribose 1-phosphate + uracil  (cytosol)
   Genes: HMPREF9543_RS10155 or WP_000045177.1

4. dCTP aminohydrolase (dUMP-forming) (DCTPAH)
   dCTP + 2 H2O -> dUMP + Ammonium + Diphosphate  (cytosol)
   Genes: HMPREF9543_RS18280 or WP_000553555.1

5. 5-Nucleotidase (dUMP) (NTD1), EC 3.1.3.5, 3.1.3.89
   dUMP + H2O -> Deoxyuridine + phosphate  (cytosol)
   Genes: HMPREF9543_RS04725 or HMPREF9543_RS13605

6. Dihydropyrimidinase (5, 6-Dihydrouracil) (DHPM1), EC 3.5.2.2
   5,6-dihydrouracil + H2O -> N-carbamoyl-beta-alaninate + H+  (cytosol)
   Genes: HMPREF9543_RS08090

7. Dihydropyrimidinase (Dihydrothymine) (DHPM2), EC 3.5.2.2
   5,6-dihydrothymine + H2O -> 3-Ureidoisobutyrate + H+  (cytosol)
   Genes: HMPREF9543_RS08090

8. DUTP Diphosphatase (DUTPDP), EC 3.6.1.-, 3.6.1.23, 3.6.1.9
   dUTP + H2O -> dUMP + H+ + Diphosphate  (cytosol)
   Genes: (HMPREF9543_RS17685 or WP_000976070.1) or (WP_001281927.1 or WP_001326793.1 or HMPREF9543_RS15780)

9. 5-Methylcytosine aminohydrolase (MCSNAH1r), EC 3.5.4.1
   5-Methylcytosine + H2O + H+ -> Ammonium + Thymine  (cytosol)
   Genes: (WP_001301240.1 or HMPREF9543_RS11765) or WP_001234785.1

10. Thymidine Phosphorylase (TMDPP), EC 2.4.2.2, 2.4.2.4
   phosphate + Thymidine <-> 2-Deoxy-D-ribose 1-phosphate + Thymine  (cytosol)
   Genes: WP_000477811.1 or HMPREF9543_RS06835

11. 5-Nucleotidase (UMP) (NTD2), EC 3.1.3.5
   H2O + UMP -> phosphate + Uridine  (cytosol)
   Genes: HMPREF9543_RS04725

12. 5-Nucleotidase (dCMP) (NTD3), EC 3.1.3.5, 3.1.3.89
   dCMP + H2O -> Deoxycytidine + phosphate  (cytosol)
   Genes: HMPREF9543_RS04725

13. Deoxycytidine Deaminase (DCYTD), EC 3.5.4.5
   Deoxycytidine + H2O + H+ -> Deoxyuridine + Ammonium  (cytosol)
   Genes: (HMPREF9543_RS18280 or WP_000553555.1) or HMPREF9543_RS00205

14. 5-Nucleotidase (CMP) (NTD4), EC 3.1.3.5, 3.1.3.91
   CMP + H2O -> Cytidine + phosphate  (cytosol)
   Genes: HMPREF9543_RS04725

15. Cytidine Deaminase (CYTD), EC 3.5.4.5
   Cytidine + H2O + H+ -> Ammonium + Uridine  (cytosol)
   Genes: (HMPREF9543_RS18280 or WP_000553555.1) or HMPREF9543_RS00205

16. 5-Nucleotidase (dTMP) (NTD5), EC 3.1.3.35, 3.1.3.5, 3.1.3.89
   dTMP + H2O -> phosphate + Thymidine  (cytosol)
   Genes: HMPREF9543_RS04725

Genes: WP_000963837.1, WP_001301240.1, HMPREF9543_RS11765, WP_001234785.1, HMPREF9543_RS18280, WP_000553555.1, HMPREF9543_RS00205, HMPREF9543_RS08090, HMPREF9543_RS17685, WP_000976070.1, WP_001281927.1, WP_001326793.1, HMPREF9543_RS15780, HMPREF9543_RS04725, HMPREF9543_RS13605, HMPREF9543_RS10155, WP_000045177.1, WP_000477811.1, HMPREF9543_RS06835